mcadre_results (LewisLabUCSD/iCHO3K): Lysine Metabolism
Organism: Homo sapiens
6 reactions and 7 genes.

1. L-2-aminoadipate shuttle (cytosol/mitochondria)
   L-2-Aminoadipate [cytosol] + 2-Oxoglutarate [mitochondrion] <-> L-2-Aminoadipate [mitochondrion] + 2-Oxoglutarate [cytosol]
   Genes: SLC25A21

2. 2-aminoadipate transaminase, irreversible
   L-2-Aminoadipate + 2-Oxoglutarate -> 2-Oxoadipate + L-Glutamate  (cytosol)
   Genes: (AADAT) or (AADAT)

3. 2-Oxoadipate:lipoamde 2-oxidoreductase(decarboxylating and acceptor-succinylating) (mitochondria), EC 1.2.1.52, 1.2.4.2, 1.8.1.4
   2-Oxoadipate + Coenzyme A + Nicotinamide adenine dinucleotide -> CO2 + Glutaryl-CoA + Nicotinamide adenine dinucleotide - reduced  (mitochondrion)
   Genes: (OGDH) and (DLD and PDHX) and (DLST) or (OGDH) and (DLD and PDHX) and (DLST)

4. saccharopine dehydrogenase (NADP, L-lysine forming), mitochondrial, EC 1.5.1.8
   2-Oxoglutarate + H+ + L-Lysine + Nicotinamide adenine dinucleotide phosphate - reduced -> H2O + Nicotinamide adenine dinucleotide phosphate + L-Saccharopine  (mitochondrion)
   Genes: AASS

5. saccharopine dehydrogenase (NAD, L-glutamate forming), mitochondrial, EC 1.5.1.10, 1.5.1.9
   H2O + Nicotinamide adenine dinucleotide phosphate + L-Saccharopine -> L-2-Aminoadipate 6-semialdehyde + L-Glutamate + H+ + Nicotinamide adenine dinucleotide phosphate - reduced  (mitochondrion)
   Genes: AASS

6. L-aminoadipate-semialdehyde dehydrogenase (NADH), mitochondrial, EC 1.2.1.31
   L-2-Aminoadipate 6-semialdehyde + H2O + Nicotinamide adenine dinucleotide -> L-2-Aminoadipate + 2 H+ + Nicotinamide adenine dinucleotide - reduced  (mitochondrion)